Fructose and mannose metabolism in an organism or community that the file does not name
Subsystem of SRR9206215.asm1 (Gibbons-Lab/2021_microbiome_course_data), a genome-scale metabolic model of an organism or community that the file does not name. It holds 7 reactions and 6 genes.
The model file names no subsystems; reactions are grouped by the subsystem or pathway that their identifiers have in BiGG, VMH, KEGG or MetaCyc, so a group may be only a fragment of its pathway.

1. A6PAG
   ATP + D-Galactose -> ADP + D-Galactose 6-phosphate + H+  (cytosol)

2. CD6P
   CTP + D-Fructose 6-phosphate -> CDP + D-Fructose 1,6-bisphosphate + H+  (cytosol)
   Genes: k141_19_94

3. D Fructose 1 phosphate D glyceraldehyde 3 phosphate lyase, EC 4.1.2.13
   D-Fructose 1-phosphate <-> Dihydroxyacetone phosphate + D-Glyceraldehyde  (cytosol)
   Genes: k141_46_2
   Rhea 30851, 30852; KEGG R02568; MetaNetX MNXR99460

4. ID6P
   D-Fructose 6-phosphate + ITP -> D-Fructose 1,6-bisphosphate + H+ + IDP  (cytosol)
   Genes: k141_19_94

5. Mannose 1 phosphate guanylyltransferase, EC 2.7.7.13
   GTP + H+ + D-Mannose 1-phosphate -> GDP-D-mannose + Diphosphate  (cytosol)
   Genes: k141_36_67 or k141_69_25
   Rhea 15229, 15230; KEGG R00885; MetaNetX MNXR101375

6. D sorbitol dehydrogenase  D fructose producing, EC 1.1.1.14, 1.1.1.15
   NAD+ + D-Sorbitol -> D-Fructose + H+ + NADH  (cytosol)
   Genes: k141_42_75 or k141_98_9
   Rhea 33031, 33032; KEGG R00875; MetaNetX MNXR104283

7. UTP:D-fructose-6-phosphate 1-phosphotransferase EC:2.7.1.11
   D-Fructose 6-phosphate + UTP -> D-Fructose 1,6-bisphosphate + H+ + UDP  (cytosol)
   Genes: k141_19_94
   MetaNetX MNXR105312